One subsystem of B_wexlerae (DriesClose/Validation-PaRMMoSaHN), a genome-scale metabolic model of an organism or community that the file does not name: 20 reactions and 7 genes.

1. L-Tryptophan:2-oxoglutarate aminotransferase, EC 2.6.1.1, 2.6.1.57, 2.6.1.27
   2-Oxoglutarate + L-Tryptophan <-> L-Glutamate + Indolepyruvate  (cytosol)
   Genes: KMAKEL_08250
   KEGG R00684; MetaNetX MNXR104947

2. L-Phenylalanine:2-oxoglutarate aminotransferase, EC 2.6.1.1, 2.6.1.57, 2.6.1.27
   2-Oxoglutarate + L-Phenylalanine <-> L-Glutamate + Phenylpyruvate  (cytosol)
   Genes: KMAKEL_08250
   MetaNetX MNXR102631

3. 5-Hydroxy-L-tryptophan:2-oxoglutarate aminotransferase, EC 2.6.1.1, 2.6.1.57, 2.6.1.27
   2-Oxoglutarate + 5-Hydroxy-L-tryptophan <-> L-Glutamate + 5-Hydroxyindolepyruvate  (cytosol)
   Genes: KMAKEL_08250
   MetaNetX MNXR107675

4. Ethanol:NAD+ oxidoreductase, EC 1.1.1.1
   NAD + Ethanol <-> H+ + NADH + Acetaldehyde  (cytosol)
   Genes: KMAKEL_11665
   KEGG R00754; MetaNetX MNXR95725

5. Glycerol:NAD+ oxidoreductase, EC 1.1.1.1
   NAD + Glycerol <-> H+ + NADH + D-Glyceraldehyde  (cytosol)
   Genes: KMAKEL_11665 or KMAKEL_16290
   KEGG R01036; MetaNetX MNXR95709

6. Retinol:NAD+ oxidoreductase, EC 1.1.1.1
   NAD + Retinol <-> H+ + NADH + Retinal  (cytosol)
   Genes: KMAKEL_11665
   KEGG R02124; MetaNetX MNXR103439

7. Propane-1,3-diol:NAD+ 1-oxidoreductase, EC 1.1.1.1
   H+ + NADH + Propanal <-> NAD + Optal  (cytosol)
   Genes: KMAKEL_02405 or KMAKEL_07150 or KMAKEL_11665 or KMAKEL_13690 or KMAKEL_18440
   KEGG R02377; MetaNetX MNXR95727

8. Phenylethylalcohol:NAD+ oxidoreductase, EC 1.1.1.1
   NAD + 2-phenylethanol <-> H+ + NADH + alpha-Tolualdehyde  (cytosol)
   Genes: KMAKEL_11665
   KEGG R02611; MetaNetX MNXR95722

9. 4-Hydroxyphenylethanol:NAD+ oxidoreductase, EC 1.1.1.1
   NAD + Tyrosol <-> H+ + NADH + 4-Hydroxyphenylacetaldehyde  (cytosol)
   Genes: KMAKEL_11665
   KEGG R04304; MetaNetX MNXR108795

10. rxn03282, EC 1.1.1.1
   NAD + 5beta-Cholestane-3alpha,7alpha,26-triol <-> H+ + NADH + 3alpha,7alpha-Dihydroxy-5beta-cholestan-26-al  (cytosol)
   Genes: KMAKEL_11665
   KEGG R04805; MetaNetX MNXR109129

11. 3,4-Dihydroxyphenylethyleneglycol:NAD+ oxidoreductase, EC 1.1.1.1
   NAD + 3,4-Dihydroxyphenylethyleneglycol <-> H+ + NADH + 3,4-Dihydroxymandelaldehyde  (cytosol)
   Genes: KMAKEL_11665
   KEGG R04880; MetaNetX MNXR94833

12. 3-Methylbutanol:NAD(P) oxidoreductase, EC 1.1.1.1
   NAD + Isoamyl alcohol <-> H+ + NADH + 3-Methylbutanal  (cytosol)
   Genes: KMAKEL_11665
   MetaNetX MNXR95720

13. 1-hydroxymethylnaphthalene:NAD+ oxidoreductase, EC 1.1.1.1
   NAD + 1-Naphthalenemethanol <-> H+ + NADH + 1-Naphthaldehyde  (cytosol)
   Genes: KMAKEL_11665
   KEGG R06917; MetaNetX MNXR110642

14. (2-naphthyl)methanol:NAD+ oxidoreductase, EC 1.1.1.1
   NAD + (2-Naphthyl)methanol <-> H+ + NADH + 2-Naphthaldehyde  (cytosol)
   Genes: KMAKEL_11665
   KEGG R06927; MetaNetX MNXR110652

15. Trichloroethanol:NAD+ oxidoreductase, EC 1.1.1.1
   H+ + NADH + Chloral hydrate -> H2O + NAD + Trichloroethanol  (cytosol)
   Genes: KMAKEL_11665
   KEGG R07105; MetaNetX MNXR110813

16. alcophosphamide:NAD+ oxidoreductase, EC 1.1.1.1
   H+ + NADH + Aldophosphamide <-> NAD + Alcophosphamide  (cytosol)
   Genes: KMAKEL_11665
   KEGG R08281; MetaNetX MNXR111836

17. 2-phenyl-1,3-propanediol monocarbamate:NAD+ oxidoreductase, EC 1.1.1.1
   NAD + 2-Phenyl-1,3-propanediol monocarbamate <-> H+ + NADH + 3-Carbamoyl-2-phenylpropionaldehyde  (cytosol)
   Genes: KMAKEL_11665
   KEGG R08306; MetaNetX MNXR111858

18. 4-hydroxy-5-phenyltetrahydro-1,3-oxazin-2-one:NAD+ oxidoreductase, EC 1.1.1.1
   NAD + 4-Hydroxy-5-phenyltetrahydro-1,3-oxazin-2-one <-> H+ + NADH + 5-Phenyl-1,3-oxazinane-2,4-dione  (cytosol)
   Genes: KMAKEL_11665
   KEGG R08310; MetaNetX MNXR111862

19. trans-3-Chloro-2-propene-1-ol:NAD+ oxidoreductase, EC 1.1.1.1
   NAD + trans-3-Chloro-2-propene-1-ol <-> H+ + NADH + 3-Chloroallyl aldehyde  (cytosol)
   Genes: KMAKEL_11665
   KEGG R05233; MetaNetX MNXR109409

20. cis-3-Chloro-2-propene-1-ol:NAD+ oxidoreductase, EC 1.1.1.1
   NAD + cis-3-Chloro-2-propene-1-ol <-> H+ + NADH + cis-3-Chloroallyl aldehyde  (cytosol)
   Genes: KMAKEL_11665
   KEGG R05234; MetaNetX MNXR109410

Genes: KMAKEL_08250, KMAKEL_11665, KMAKEL_16290, KMAKEL_02405, KMAKEL_07150, KMAKEL_13690, KMAKEL_18440

Subsystem: L-phenylalanine degradation III